Exchange and demand reactions in an organism or community that the file does not name
Subsystem of S_sonnei (behzadk/ParaGEM), a genome-scale metabolic model of an organism or community that the file does not name. It holds 328 reactions.

Boundary reactions, extracellular space, both ways: (R)-Propane-1,2-diol; (S)-Propane-1,2-diol; D-Glucose; H2O; 1,4-alpha-D-glucan; 2',3'-Cyclic AMP; 2',3'-Cyclic CMP; 2',3'-Cyclic GMP; 2',3'-Cyclic UMP; 2,3-diaminopropionate; Meso-2,6-Diaminoheptanedioate; H+; 2-Phosphoglycolate; D-Glycerate 2-phosphate; 3,4-Dihydroxyphenylacetaldehyde; L-Leucine; 3'-AMP; 3'-cmp; 3'-GMP; 3 Hydroxyphenylacetic acid; 3-Hydroxypropanoate; L-alanine-D-glutamate-meso-2,6-diaminoheptanedioate; 3-Phospho-D-glycerate; 3'-UMP; 4-Hydroxybenzoate; 4-Hydroxyphenylacetaldehyde; L-Alanine; 4-Hydroxy-L-threonine; Chloride; L-alanine-D-glutamate-meso-2,6-diaminoheptanedioate-D-alanine; 5-Dehydro-D-gluconate; 5-Methylthio-D-ribose; L-Arabinose; 4-Aminobutanoate; Acetoacetate; Acetaldehyde; N-Acetyl-D-galactosamine 1-phosphate; N-Acetyl-D-galactosamine; N-Acetyl-D-glucosamine 1-phosphate; N-Acetyl-D-glucosamine; Acetate; Choline; N-Acetyl-D-mannosamine; N-Acetylmuramate; N-Acetylneuraminate; 4-Amino-4-deoxy-L-arabinose modified core oligosaccharide lipid A; Cis-Aconitate; Phosphate; O-Acetyl-L-serine; Adenosine; Inosine; Ammonium; Adenine; Agmatine; 2-Oxoglutarate; L-Malate; D-Alanyl-D-alanine; L-Asparagine; L-Cysteine; D-Alanine; L-Glutamine; Glycine; L-Serine; L-Threonine; L-Arginine; Allantoin; AMP; Cys-Gly; Maltose; Maltotriose; N-Acetyl-D-glucosamine(anhydrous)N-Acetylmuramic acid; D Arabinose; Fe3+; Arbutin; L-Lysine; Ornithine; L-Ascorbate; L-Aspartate; L-Phenylalanine; Arsenite; Arsenate; Potassium; L-Proline; Beta-Alanine; Cellobiose; Methanol; Alpha Methyl D glucoside; Beta Methylglucoside; Butanesulfonate; Butyrate (n-C4:0); Benzoate; Calcium; 1,5-Diaminopentane; Choline sulfate; N,N'-diacetylchitobiose; Citrate; Magnesium; Mn2+; Co2+; Zinc; Succinate; Formate; Cold adapted KDO(2)-lipid (A); Oxalate; CMP; CO2; Core oligosaccharide lipid A; Core oligosaccharide lipid A diphosphate; L-Carnitine; Cytosine; Crotonobetaine; Cu2+; Cu+; Hydrogen cyanide; Cyanate; O2; D-Cysteine; L-Glutamate; Cytidine; Deoxyadenosine; Deoxyinosine; DAMP; Decanoate (n-C10:0); DCMP; Deoxycytidine; Dodecanoate (n-C12:0); 2-Dehydro-3-deoxy-D-gluconate; DGMP; Deoxyguanosine; Dihydroxyacetone; DIMP; D-Lactate; Dimethyl sulfide; Dimethyl sulfoxide; Dopamine; Deoxyribose; D-Serine; DTMP; DUMP; Deoxyuridine; 1-deoxy-D-xylulose; (enterobacterial common antigen)x4 core oligosaccharide lipid A; Phosphoethanolamine KDO(2)-lipid (A); D-Galacturonate; Hexadecanoate (n-C16:0); Hexadecenoate (n-C16:1); Octadecanoate (n-C18:0); Octadecenoate (n-C18:1); Tetradecanoate (n-C14:0); Ethanolamine.
Boundary reactions, extracellular space, both ways: Ethanesulfonate; Ethanol; H2; D-Fructose 6-phosphate; Formaldehyde; Fe2+; Fe(III)dicitrate; Ferric 2,3-dihydroxybenzoylserine; Enterochelin; Fe-enterobactin; Ferroxamine; Ferroxamine minus Fe(3); Formamide; D-Fructose; Fructoselysine; D-Fructuronate; L-Fucose; Fumarate; D-Glucose 1-phosphate; Sn-Glycero-3-phosphocholine; Sn-Glycero-3-phosphoethanolamine; Glycerophosphoglycerol; Sn-Glycero-3-phospho-1-inositol; Glycerophosphoserine; D-Glucose 6-phosphate; Alpha-D-Galactose 1-phosphate; D-Galactose; Beta D-Galactose; L-Galactonate; D-Galactonate; D-Galactarate; Galactitol; D-Glucosamine 6-phosphate; D-Glucosamine; GDP; Reduced glutathione; D-Gluconate; D-Glucarate; D-Glucuronate 1-phosphate; D-Glucuronate; Glycerol 3-phosphate; D-Glyceraldehyde; Glycine betaine; Glycerol 2-phosphate; (R)-Glycerate; Glycolate; Glycerol; GMP; Guanosine; Hydrogen peroxide; GTP; Guanine; Hydrogen sulfide; 3-hydroxycinnamic acid; L-Histidine; L-Homoserine; 4-Hydroxyphenylacetate; 3-(3-hydroxy-phenyl)propionate; Hydroquinone; Hypoxanthine; Hexanoate (n-C6:0); Taurine; Isocitrate; L-Idonate; L-Isoleucine; IMP; Indole; Myo-Inositol; Isethionic acid; KDO(2)-lipid IV(A); Lactose; L-alanine-D-glutamate; L-alanine-L-glutamate; KDO(2)-lipid (A); Hepta-acylated core oligosaccharide lipid A (E. coli); Hepta-acylated KDO(2)-lipid (A); Lipoate; L-Lactate; L-Lyxose; D-Malate; Maltohexaose; Maltopentaose; Maltotetraose; D-Mannose 6-phosphate; D-Mannose; 2(alpha-D-Mannosyl)-D-glycerate; Melibiose; L-Methionine; L-Methionine Sulfoxide; L-methionine-R-sulfoxide; D-Mannitol; Molybdate; Undecaprenyl-diphospho-N-acetylmuramoyl-(N-acetylglucosamine)-L-ala-D-glu-meso-2,6-diaminopimeloyl-D-ala-D-ala; Methanesulfonate; Nitrous oxide; Nicotinate; NMN; Nicotinamide; Nitrite; UMP; N Ribosylnicotinamide C11H15N2O5; Nitrate; Nitric oxide; Uridine; Oxaloacetate; Octanoate (n-C8:0); Orotate; Phenylacetaldehyde; Phenylacetic acid; Phenethylamine; (R)-Pantothenate; Propanal; Propionate (n-C3:0); Phenylpropanoate; Phosphonate; L-Prolinylglycine; Psicoselysine; O-Phospho-L-serine; Putrescine; Pyridoxamine; Pyridoxine; Pyridoxal; Pyruvate; Quinate; UDPglucose; Sulfate; Urate; L-Tryptophan; L-Tyrosine; L-Valine; Alpha-D-Ribose 5-phosphate; Raffinose; Spermidine; Thiocyanate; UDPgalactose; Urea; D-Ribose; L-Rhamnose; Salmochelin-S4-Fe-III; Salmochelin-S4; D-Sorbitol; Shikimate; Sulfite; Sulfur; Sucrose; Sulfoacetate; D-Tagatose; D-tartrate; L-tartrate; Tetrathionate.
Boundary reactions, extracellular space, both ways: Thiamin; Thymidine; Thymine; L-Threonine O-3-phosphate; Trimethylamine; Trimethylamine N-oxide; Toluene; Trehalose; Thiosulfate; Tetradecenoate (n-C14:1); Tyramine; Phosphotyrosine; UDP-N-acetyl-D-glucosamine; UDP-N-acetyl-D-galactosamine; UDP-D-glucuronate; Uracil; Xanthine; Xanthosine 5'-phosphate; Xanthosine; D-Xylose; L-Xylulose.
Boundary reactions, cytosol, leaves the system: 2-Octaprenyl-6-hydroxyphenol; P-Cresol; 4-Hydroxy-benzyl alcohol; 5'-deoxyribose; Bis-molybdopterin guanine dinucleotide; Lipoate (protein bound); (2R,4S)-2-methyl-2,3,3,4-tetrahydroxytetrahydrofuran.